De Novo Triacylglycerol Biosynthesis TG(24:1(15Z)/24:1(15Z)/18:4(6Z,9Z,12Z,15Z)) (PW138968)

Organism: Mus musculus
Category: Metabolic
Propagated by homology from PW024842

Summary
A triglyceride (TG, triacylglycerol, TAG, or triacylglyceride) is an ester derived from glycerol and three fatty acids. Triglycerides are the main constituents of body fat in humans and other animals, as well as vegetable fat. They are also present in the blood to enable the bidirectional transference of adipose fat and blood glucose from the liver, and are a major component of human skin oils. (Wikipedia) De novo biosynthesis of triglycerides is also known as the phosphatidic acid pathway, and it is mainly associated with the liver and adipose tissue. All membrane-localized enzymes are coloured dark green in the image. First, dihydroxyacetone phosphate (or glycerone phosphate) from glycolysis is used by the cytosolic enzyme glycerol-3-phosphate dehydrogenase [NAD(+)] to synthesize sn-glycerol 3-phosphate. Second, the mitochondrial outer membrane enzyme glycerol-3-phosphate acyltransferase esterifies an acyl-group to the sn-1 position of sn-glycerol 3-phosphate to form 1-acyl-sn-glycerol 3-phosphate (lysophosphatidic acid or LPA). The next three steps are localized to the endoplasmic reticulum membrane. The enzyme 1-acyl-sn-glycerol-3-phosphate acyltransferase converts LPA into phosphatidic acid (1,2-diacyl-sn-glycerol 3-phosphate) by esterifying an acyl-group to the sn-2 position of the glycerol backbone. Next, magnesium-dependent phosphatidate phosphatase catalyzes the conversion of phosphatidic acid into diacylglycerol. Last, the enzyme diacylglycerol O-acyltransferase synthesizes triacylglycerol from diacylglycerol and a fatty acyl-CoA.

Proteins
Glycerol-3-phosphate dehydrogenase [NAD(+)], cytoplasmic (Gpd1, P13707); Glycerol-3-phosphate dehydrogenase [NAD(+)], cytoplasmic (Gpd1, Q5DTS5); Glycerol-3-phosphate acyltransferase; 1-acyl-sn-glycerol-3-phosphate acyltransferase

Genes in the diagram
Gpam, Agpat1, Lpin1, Dgat1

Metabolites
Coenzyme A; DG(24:1(15Z)/24:1(15Z)/0:0); Dihydroxyacetone phosphate; Glycerol 3-phosphate; Hydrogen Ion; LysoPA(24:1(15Z)/0:0); NAD; NADH; Nervonoyl-CoA; PA(24:1(15Z)/24:1(15Z)); Phosphate; Stearidonoyl-CoA; TG(24:1(15Z)/24:1(15Z)/18:4(6Z,9Z,12Z,15Z)); Water

Reactions among these elements
1. Dihydroxyacetone phosphate + NADH => Glycerol 3-phosphate + NAD; enzyme: Glycerol-3-phosphate dehydrogenase [NAD(+)], cytoplasmic (Gpd1)
2. Nervonoyl-CoA + Glycerol 3-phosphate => Coenzyme A + LysoPA(24:1(15Z)/0:0); enzyme: Glycerol-3-phosphate acyltransferase (Gpam)
3. LysoPA(24:1(15Z)/0:0) + Nervonoyl-CoA => Coenzyme A + PA(24:1(15Z)/24:1(15Z)); enzyme: 1-Acyl-sn-glycerol-3-phosphate acyltransferase (Agpat2)
4. PA(24:1(15Z)/24:1(15Z)) + Water => DG(24:1(15Z)/24:1(15Z)/0:0) + Phosphate; enzyme: Phosphatidate phosphatase (Lpin1)
5. DG(24:1(15Z)/24:1(15Z)/0:0) + Stearidonoyl-CoA => TG(24:1(15Z)/24:1(15Z)/18:4(6Z,9Z,12Z,15Z)) + Coenzyme A; enzyme: Diacylglycerol O-acyltransferase